De Novo Triacylglycerol Biosynthesis TG(20:0/16:0/20:4(8Z,11Z,14Z,17Z)) (SMP0152613)

Organism: Bos taurus
Category: Metabolite Pathway / Metabolic
Propagated by homology from SMP0018928

Reactions among these elements
1. PA(20:0/16:0) + Water => DG(20:0/16:0/0:0) + Phosphate; catalysed by Phosphatidate phosphatase
2. DG(20:0/16:0/0:0) + Eicosatetraenoyl-CoA => TG(20:0/16:0/20:4(8Z,11Z,14Z,17Z)) + Coenzyme A; catalysed by Diacylglycerol O-acyltransferase
3. Dihydroxyacetone phosphate + NADH => Glycerol 3-phosphate + NAD; catalysed by Glycerol-3-phosphate dehydrogenase [NAD(+)], cytoplasmic (GPD1)
4. Eicosanoyl-CoA + Glycerol 3-phosphate => Coenzyme A + LysoPA(20:0/0:0); catalysed by Glycerol-3-phosphate acyltransferase (GNPAT)

Proteins
Glycerol-3-phosphate dehydrogenase [NAD(+)], cytoplasmic (GPD1, Q5EA88)

Metabolites
Coenzyme A; DG(20:0/16:0/0:0); Dihydroxyacetone phosphate; Eicosanoyl-CoA; Eicosatetraenoyl-CoA; Glycerol 3-phosphate; Hydrogen Ion; LysoPA(20:0/0:0); NAD; NADH; PA(20:0/16:0); Phosphate; TG(20:0/16:0/20:4(8Z,11Z,14Z,17Z)); Water

Description
A triglyceride (TG, triacylglycerol, TAG, or triacylglyceride) is an ester derived from glycerol and three fatty acids. Triglycerides are the main constituents of body fat in humans and other animals, as well as vegetable fat. They are also present in the blood to enable the bidirectional transference of adipose fat and blood glucose from the liver, and are a major component of human skin oils. (Wikipedia) De novo biosynthesis of triglycerides is also known as the phosphatidic acid pathway, and it is mainly associated with the liver and adipose tissue. All membrane-localized enzymes are coloured dark green in the image. First, dihydroxyacetone phosphate (or glycerone phosphate) from glycolysis is used by the cytosolic enzyme glycerol-3-phosphate dehydrogenase [NAD(+)] to synthesize sn-glycerol 3-phosphate. Second, the mitochondrial outer membrane enzyme glycerol-3-phosphate acyltransferase esterifies an acyl-group to the sn-1 position of sn-glycerol 3-phosphate to form 1-acyl-sn-glycerol 3-phosphate (lysophosphatidic acid or LPA). The next three steps are localized to the endoplasmic reticulum membrane. The enzyme 1-acyl-sn-glycerol-3-phosphate acyltransferase converts LPA into phosphatidic acid (1,2-diacyl-sn-glycerol 3-phosphate) by esterifying an acyl-group to the sn-2 position of the glycerol backbone. Next, magnesium-dependent phosphatidate phosphatase catalyzes the conversion of phosphatidic acid into diacylglycerol. Last, the enzyme diacylglycerol O-acyltransferase synthesizes triacylglycerol from diacylglycerol and a fatty acyl-CoA.

References
PMID 16305752, PMID 16276094, PMID 11860120, PMID 19393038, PMID 11827942, PMID 12077321